Pyrimidine synthesis in Escherichia coli P0301867 2
Subsystem of AGORA2 Escherichia coli P0301867 2, a genome-scale metabolic model of Escherichia coli P0301867 2, version 2.01. It holds 23 reactions and 17 genes.

reaction | equation | compartment | EC | gene rule | PMID
Carbamoyl-Phosphate Synthase (Glutamine-Hydrolysing) | 2 ATP + L-glutamine + H2O + Bicarbonate => 2 ADP + Carbamoyl phosphate + L-glutamate + 2 H+ + phosphate | cytosol | 6.3.5.5 | 1125641.3.92_4.peg or 1125641.3.93_1.peg | -
aspartate carbamoyltransferase | L-aspartate + Carbamoyl phosphate => N-Carbamoyl-L-aspartate + H+ + phosphate | cytosol | 2.1.3.2 | 1125641.3.4754_5.peg | -
Dihydroorotase | (S)-dihydroorotate + H2O <=> N-Carbamoyl-L-aspartate + H+ | cytosol | 3.5.2.3 | 1125641.3.1267_6.peg | -
CTP Synthase (Glutamine) | ATP + L-glutamine + H2O + UTP => ADP + CTP + L-glutamate + 2 H+ + phosphate | cytosol | 6.3.4.2 | 1125641.3.3004_19.peg | -
dihydoorotic acid dehydrogenase (quinone8) | (S)-dihydroorotate + Ubiquinone-8 => Orotate + Ubiquinol-8 | cytosol | 1.3.5.2 | 1125641.3.1144_12.peg | -
Orotidine-5-phosphate pyrophosphate phosphoribosyltransferase | Orotate + 5-Phospho-alpha-D-ribose 1-diphosphate => Orotidine 5-phosphate + Diphosphate | cytosol | 2.4.2.10 | 1125641.3.4086_13.peg | -
Orotidine-5-Phosphate Decarboxylase | H+ + Orotidine 5-phosphate => CO2 + UMP | cytosol | 4.1.1.23 | 1125641.3.1505_14.peg | -
dihydroorotic acid (menaquinone-8) | (S)-dihydroorotate + Menaquinone 8 => Menaquinol 8 + Orotate | cytosol | 1.3.5.2 | 1125641.3.1144_12.peg | -
Uridine Kinase (ATP:Uridine) | ATP + Uridine => ADP + H+ + UMP | cytosol | 2.7.1.213, 2.7.1.48 | ECP03018672_RS11745 | -
cytidine kinase (dCTP:Cytidine) | Cytidine + dCTP => CMP + dCDP + H+ | cytosol | 2.7.1.48 | ECP03018672_RS11745 | -
cytidine kinase (dUTP:Cytidine) | Cytidine + dUTP => CMP + dUDP + H+ | cytosol | 2.7.1.48 | ECP03018672_RS11745 | -
cytidine kinase (dATP:Cytidine) | Cytidine + dATP => CMP + dADP + H+ | cytosol | 2.7.1.48 | ECP03018672_RS11745 | -
cytidine kinase (dGTP:Cytidine) | Cytidine + dGTP => CMP + dGDP + H+ | cytosol | 2.7.1.48 | ECP03018672_RS11745 | -
cytidine kinase (dTTP:Cytidine) | Cytidine + dTTP => CMP + dTDP + H+ | cytosol | 2.7.1.48 | ECP03018672_RS11745 | -
uridine kinase (GTP:Uridine) | GTP + Uridine => GDP + H+ + UMP | cytosol | 2.7.1.48 | ECP03018672_RS11745 | -
uridine kinase (ITP:Uridine) | ITP(3-) + Uridine => H+ + IDP(3-) + UMP | cytosol | 2.7.1.48 | ECP03018672_RS11745 | -
uridine kinase (UTP:Uridine) | Uridine + UTP => H+ + UDP + UMP | cytosol | 2.7.1.48 | ECP03018672_RS11745 | -
uridine kinase (dCTP:Uridine) | dCTP + Uridine => dCDP + H+ + UMP | cytosol | 2.7.1.48 | ECP03018672_RS11745 | -
uridine kinase (dUTP:Uridine) | dUTP + Uridine => dUDP + H+ + UMP | cytosol | 2.7.1.48 | ECP03018672_RS11745 | -
uridine kinase (dATP:Uridine) | dATP + Uridine => dADP + H+ + UMP | cytosol | 2.7.1.48 | ECP03018672_RS11745 | -
uridine kinase (dGTP:Uridine) | dGTP + Uridine => dGDP + H+ + UMP | cytosol | 2.7.1.48 | ECP03018672_RS11745 | -
uridine kinase (dTTP:Uridine) | dTTP + Uridine => dTDP + H+ + UMP | cytosol | 2.7.1.48 | ECP03018672_RS11745 | -
yUMP synthetase | alpha-D-Ribose 5-phosphate + uracil <=> H2O + Pseudouridine 5-phosphate | cytosol | 4.2.1.70 | (ECP03018672_RS13110 and ECP03018672_RS17940) or (ECP03018672_RS06870 and ECP03018672_RS06620 and ECP03018672_RS07635 and ECP03018672_RS14450 and ECP03018672_RS12340 and ECP03018672_RS00630) | -

Genes: 1125641.3.4754_5.peg, 1125641.3.92_4.peg, 1125641.3.93_1.peg, 1125641.3.3004_19.peg, 1125641.3.1144_12.peg, 1125641.3.1267_6.peg, 1125641.3.1505_14.peg, 1125641.3.4086_13.peg, ECP03018672_RS11745, ECP03018672_RS13110, ECP03018672_RS17940, ECP03018672_RS06870, ECP03018672_RS06620, ECP03018672_RS07635, ECP03018672_RS14450, ECP03018672_RS12340, ECP03018672_RS00630